1415775.6 (emmamglass/PATHGENN): Reactions with no subsystem
Organism: Clostridium baratii str. Sullivan
95 reactions and 149 genes.
The model names genes by KEGG entries, such as mya:MORIYA_0057. These are probably homologs, not this organism's own genes.

reaction | equation | compartment | EC | gene rule | PMID
rxn26310_c: Pled | 2 GTP <-> cdiGMP + 2 PPi + 2 H+ | cytosol | 2.7.7.65 | mya:MORIYA_0057 or wen:wHa_01880 or gba:J421_2715 or ddf:DEFDS_0973 or sphn:BV902_20090 or cpaf:C6V80_04745 or mls:MSLAZ_1145 or mmaz:MmTuc01_3093 or nam:NAMH_0079 or top:TOPB45_0471 or rbe:RBE_0973 or aab:A4R43_11530 or kst:KSMBR1_1896 or tjr:TherJR_1765 or ddf:DEFDS_0225 or elim:B2M23_04980 or dba:Dbac_1483 or hya:HY04AAS1_0207 or dap:Dacet_1843 or mbak:MSBR3_0584 or mfz:AOB57_012800 or cdrk:B9W14_01885 or tid:Thein_1316 or amyt:AMYT_1413 or cbv:U729_170 or pht:BLM14_10260 or dao:Desac_1272 or sur:STAUR_2299 or scs:Sta7437_2023 or psuu:Psuf_074940 | -
rxn26073_c: Phosphodiesterase (Misleading) | H2O + cdiGMP <-> 5'-Phosphoguanylyl(3'->5')guanosine + H+ | cytosol | 3.1.4.52 | setc:CFSAN001921_24510 or lew:DAI21_21145 or mad:HP15_p187g91 or ksc:CD178_02739 or scot:HBA18_16695 | -
rxn32425_c: Cyanoglycoside glucohydrolase | Cyanoglycoside + H2O <-> Cyanohydrin + D-Glucose | cytosol | 3.2.1.21 | now:GBF35_11770 | -
rxn29965_c: B-Galactosidase | D-Glucose + Galactose -> LACT + H2O | cytosol | 3.2.1.108, 3.2.1.23 | cbv:U729_413 or vhl:BME96_15610 | -
rxn15078_c: 6-Phospho-Beta-D-Glucosyl-(1->4)-D-Glucose 6-Phosphoglucohydrolase | cellobiose 6-phoshate + H2O <-> beta-D-Glucose 6-phosphate + beta-D-Glucose | cytosol | 3.2.1.86 | cbv:U729_505 or cbv:U729_2275 or cbv:U729_2153 or cbv:U729_2742 or cbv:U729_1737 or cbv:U729_1026 or cbv:U729_1755 or cbv:U729_2122 or cbv:U729_333 or cbv:U729_2411 or cbv:U729_1581 | -
rxn16221_c: CTP:tRNA cytidylyltransferase | CTP + tRNA with a 3' cytidine <-> tRNA with a 3' CC + PPi + H+ | cytosol | 2.7.7.72 | aft:BBF96_02290 or cbv:U729_1122 or dai:Desaci_0447 | -
rxn16223_c: ATP:tRNA adenylyltransferase | tRNA with a 3' CC + ATP <-> tRNA with a 3' CCA end + PPi + H+ | cytosol | 2.7.7.72 | aft:BBF96_02290 or cbv:U729_1122 or dai:Desaci_0447 | -
rxn32810_c: 3'(2'),5'-BISPHOSPHATE-NUCLEOTIDASE-RXN | Adenosine 3-5-bisphosphate + H2O -> Phosphate + AMP | cytosol | 3.1.3.7 | cbv:U729_83 or cbv:U729_1950 or cbv:U729_2785 or kst:KSMBR1_2007 or epo:Epro_0792 or dal:Dalk_2742 | -
rxn33241_c: O3-Acetyl-L-serine acetate-lyase (adding hydrogen sulfide) | H2S2O3 + O-Acetyl-L-serine + trdrd <-> Acetate + Sulfite + trdox + H+ + L-Cysteine | cytosol | 2.5.1.47, 2.5.1.49 | cbv:U729_359 or pfla:Pflav_073950 or aeq:AEQU_1955 or cbv:U729_1445 or bmet:BMMGA3_03030 | -
rxn31408_c: Hydrogen Sulfide Nadp Oxidoreductase | 3 H2O + NADP + H2S <-> NADPH + 5 H+ + Sulfite | cytosol | - | cbv:U729_378 or cbv:U729_379 or mmet:MCMEM_0387 or cbv:U729_149 or cbv:U729_148 or cbe:Cbei_0784 or metm:MSMTP_1287 or cbv:U729_150 or rpc:RPC_0660 or cbv:U729_380 | -
protein_rxn: Protein biosynthesis | 0.5 L-Alanine + 0.25 L-Arginine + 0.5 L-Asparagine + 0.5 L-Aspartate + 0.05 L-Cysteine + 0.25 L-Glutamine + 0.5 L-Glutamate + 0.5 Glycine + 0.05 L-Histidine + 0.5 L-Isoleucine + 0.5 L-Leucine + 0.5 L-Lysine + 0.25 L-Methionine + 0.5 L-Phenylalanine + 0.25 L-Proline + 0.5 L-Serine + 0.5 L-Threonine + 0.05 L-Tryptophan + 0.25 L-Tyrosine + 0.5 L-Valine + H2O + 20 ATP -> Protein biosynthesis + 20 ADP + 20 Phosphate | cytosol | - | - | -
biomass_GmPos: Biomass Reaction | 0.4 Protein biosynthesis + 0.15 RNA transcription + 0.05 DNA replication + 0.05 Lipid + 0.2 Cell Wall polymer + 0.2 Cofactor Pool + 20 H2O + 20 ATP -> Biomass + 20 ADP + 20 Phosphate | cytosol | - | - | -
rxn15882_c: ATP:N-acetyl-D-glucosamine 1-phosphotransferase | N-Acetyl-beta-D-glucosamine + ATP <-> 2-acetamido-2-deoxy-1-O-phosphonato-alpha-D-glucopyranose + ADP + H+ | cytosol | 2.7.1.162 | labp:FJ695_01545 or mro:MROS_1678 | -
rxn03264_c: Atp:L-Selenomethione S-Adenosyltransferase | Selenomethionine + H2O + ATP <-> Se-Adenosylselenomethionine + Phosphate + PPi + H+ | cytosol | 2.5.1.6 | cbv:U729_1646 | -
rxn34626_c: (S)-2-Acetolactate pyruvate-lyase (carboxylating) | 2-Hydroxyethyl-ThPP + Pyruvate <-> (2S)-2-hydroxy-2-methyl-3-oxobutanoate + TPP | cytosol | 2.2.1.6 | cbv:U729_1419 or cbv:U729_1413 | -
rxn31792_c: (S)-2-Aceto-2-hydroxybutanoate pyruvate-lyase (carboxylating) | 2-Oxobutyrate + 2-Hydroxyethyl-ThPP <-> 2-Aceto-2-hydroxybutanoate + TPP | cytosol | 2.2.1.6 | cbv:U729_1419 or cbv:U729_1413 | -
rxn33391_c: 2-Acetolactate pyruvate-lyase (carboxylating) | Pyruvate + 2-Hydroxyethyl-ThPP <-> TPP + ALCTT | cytosol | 2.2.1.6 | cbv:U729_1419 or cbv:U729_1413 | -
rxn31397_c: Methanol Hydrogen Peroxide Oxidoreductase | Methanol + H2O2 -> Formaldehyde + 2 H2O | cytosol | 1.11.1.21, 1.11.1.6, 1.11.1.7 | cbv:U729_276 or cbv:U729_265 or rsa:RSal33209_0845 | -
rxn02875_c: N-Acetylmuramoyl-Ala amidohydrolase | N-Acetylmuramoyl-Ala + H2O <-> N-Acetyl-D-muramoate + L-Alanine | cytosol | 3.5.1.28 | psor:RSJ16_15305 or csep:CP523_05010 or aun:AWM73_00700 or roc:HF520_02550 or cbv:U729_3066 or cbv:U729_1403 or bmyo:BG05_815 or cbv:U729_2449 or clj:CLJU_c03740 or cbv:U729_630 or cbv:U729_504 or mpro:BJP34_10035 or cbv:U729_1384 | -
rxn27522_c: (R)-3-Amino-2-Methylpropionate--Pyruvate Aminotransferase | D-3-Amino-isobutanoate + Pyruvate <-> (2S)-2-methyl-3-oxopropanoate + L-Alanine | cytosol | 2.6.1.40 | cbv:U729_2097 | -
rxn33497_c: Fructokinase | ATP + D-Fructose <-> ADP + H+ + D-fructose-6-phosphate | cytosol | 2.7.1.1, 2.7.1.4 | cbv:U729_2058 or cbv:U729_2344 | -
rxn35454_c: (FeFe)-hydrogenase | 2 Reducedferredoxin + 2 H+ <-> 2 Oxidizedferredoxin + H2 | cytosol | 1.12.7.2, 1.12.99.- | cbv:U729_1141 or nth:Nther_0884 | -
rxn31312_c: 2-oxoglutarate synthase | CO2 + H+ + Succinyl-CoA + Reducedferredoxin <-> CoA + 2-Oxoglutarate + Oxidizedferredoxin | cytosol | 1.2.7.3 | cbv:U729_1761 or cbv:U729_1762 | -
rxn31383_c: L Glutamate Ferredoxin Oxidoreductase Transaminating | 10 2-Oxoglutarate + 10 L-Glutamine + 20 H+ + 7 Reducedferredoxin <-> 20 L-Glutamate + 7 Oxidizedferredoxin | cytosol | - | - | -
rxn28181_c: RXN-11281 | neryl cation <-> alpha-terpinyl cation + H2 | cytosol | - | - | -
rxn28184_c: RXN-11289 | Isopentenyldiphosphate + DMAPP + H2 <-> neryl diphosphate + PPi + 4 H+ | cytosol | - | - | -
rxn28180_c: RXN-11280 | neryl diphosphate + 3 H+ <-> neryl cation + PPi | cytosol | - | - | -
rxn41598_c | 40 H2O + 40 ATP + N2 + 12 Reduced-ferredoxins <-> 40 ADP + 40 Phosphate + 2 NH3 + 26 H+ + 3 H2 + 12 Oxidized-ferredoxins | cytosol | 1.18.6.2 | - | -
rxn28183_c: RXN-11287 | alpha-terpinyl cation <-> H+ + (-)-beta-Phellandrene | cytosol | - | - | -
rxn38078_c: Dihydrolipoamide Dehydrogenase | Dihydrolipoamide + NAD <-> NADH + H+ + Lipoamide | cytosol | 1.8.1.4 | mhd:Marky_1857 or cbv:U729_2127 | -
rxn30541_c: 3-Methyl-2-Oxobutanoate:Lipoamide Oxidoreductase(Decarboxylating And Acceptor-2-Methylpropanoylating) | Lipoamide + H+ + 3-Methyl-2-oxobutanoate -> S-(2-Methylpropionyl)-dihydrolipoamide + CO2 | cytosol | 1.2.4.4 | nba:CUN60_05185 | -
rxn31250_c: 2-oxoisovalerate dehydrogenase, putative / 3-methyl-2-oxobutanoate dehydrogenase, putative / branched-chain alpha-keto acid dehydrogenase E1 alpha subunit, putative | 2-Oxo-3-methylvalerate + H+ + Lipoamide <-> S-(2-Methylbutanoyl)-dihydrolipoamide + CO2 | cytosol | 1.2.4.4 | nba:CUN60_05185 | -
rxn04051_c: precorrin-6Y C5,15-methyltransferase (decarboxylating) | 2 S-Adenosyl-L-methionine + Cobalt-precorrin 6B <-> Cobalt-precorrin 8 + CO2 + 2 S-Adenosyl-homocysteine + H+ | cytosol | 2.1.1.132 | cbv:U729_256 or mjh:JH146_1437 or mif:Metin_0155 or cbv:U729_257 | -
rxn34191_c: Acylphosphatase | H2O + 1,3-Bisphospho-D-glycerate -> Phosphate + H+ + 3-Phosphoglycerate | cytosol | 3.6.1.7 | cbv:U729_3060 | -
rxn15833_c: 2-dehydro-L-idonate:NADP+ 5-oxidoreductase | 2-Dehydro-D-galactonate + NADP <-> 2,5-diketo-D-gluconate + NADPH + H+ | cytosol | 1.1.1.274 | tsg:HLK68_07845 | -
rxn06429_c: NADH:(quinone-acceptor) oxidoreductase | Vitamin K + NADH + H+ <-> Reduced Vitamin K + NAD | cytosol | 1.6.5.2 | dwd:DSCW_49790 or pmx:PERMA_1087 or mpd:MCP_2752 or bxe:Bxe_A1917 | -
rxn03094_c: Glycodeoxycholate amidohydrolase | Glycodeoxycholate + H2O <-> Deoxycholate + Glycine | cytosol | 3.5.1.24 | ops:A8A54_06885 | -
rxn03095_c: Taurodeoxycholate amidohydrolase | Taurodeoxycholate + H2O <-> Taurine + Deoxycholate | cytosol | 3.5.1.24 | ops:A8A54_06885 | -
rxn04418_c: ferreirin:NADP+ oxidoreductase | Dehydroferreirin + NADPH + 2 H+ <-> Ferreirin + NADP | cytosol | 1.3.1.45 | dsw:QR90_16525 | -
rxn32605_c: dTDPglucose 4-epimerase | dTDPglucose <-> dTDP-galactose | cytosol | 5.1.3.2 | cbv:U729_795 or cbv:U729_460 | -
rxn01684_c: Purine-Nucleoside:Phosphate Ribosyltransferase | Purine + Ribose 1-phosphate -> Nebularine + Phosphate | cytosol | 2.4.2.1 | cbv:U729_1252 or cbv:U729_2321 | -
rxn14399_c: N-acyl-L-homoserine-lactone lactonohydrolase | N-Acyl-L-homoserine lactone + H2O <-> N-Acyl-L-homoserine + H+ | cytosol | 3.1.1.81 | lic:LIC_10092 | -
rxn06485_c: tRNA-guanine:queuine tRNA-ribosyltransferase | Base Q + tRNA guanine <-> tRNA queuine + Guanine | cytosol | 2.4.2.29 | cbv:U729_3023 or psf:PSE_3210 | -
rxn28381_c: Histidinol dehydrogenase | H2O + 2 NAD + L-Histidinol <-> 2 NADH + 3 H+ + L-Histidine | cytosol | 1.1.1.23 | cbv:U729_1853 | -
rxn06522_c: Monocarboxylic acid amide amidohydrolase | Monocarboxylic acid amide + H2O <-> NH3 + Carboxylic acid | cytosol | 3.5.1.4 | lagg:B0E33_10030 | -
rxn16485_c: UDP-glucose:ditrans,octacis-undecaprenyl-phosphate glucose phosphotransferase | (2Z,6Z,10Z,14Z,18Z,22Z,26Z,30Z,34E,38E)-3,7,11,15,19,23,27,31,35,39,43-undecamethyltetratetraconta-2,6,10,14,18,22,26,30,34,38,42-undecaen-1-yl phosphate + UDP-glucose <-> alpha-D-Glucopyranosyl-diphospho-ditrans,octacis-undecaprenol + UMP | cytosol | 2.7.8.31 | hrr:HZS55_05840 or nim:W01_08590 | -
rxn14132_c: [enzyme]-S-sulfanylcysteine:tRNA-uridine sulfurtransferase(ATP-hydrolysing) | tRNA uridine + C15812 + ATP <-> tRNA containing s2U + C15811 + PPi + AMP | cytosol | 2.8.1.4 | cbv:U729_1605 or cbv:U729_2551 or rxy:Rxyl_1354 | -
rxn31476_c: R05617_c | 14 Farnesylfarnesylgeraniol + 37 1-4-Dihydroxy-2-naphthoate <-> 27 CO2 + 14 PPi + 135 H+ + 47 2dmmq7 | cytosol | - | cbv:U729_224 | -
rxn31394_c: Udp Glucose Nad 6 Oxidoreductase | H2O + NAD + UDP-glucose -> UDPglucuronate + NADH + 4 H+ | cytosol | - | cbv:U729_535 | -
rxn03282_c: rxn03282 | 5beta-Cholestane-3alpha,7alpha,26-triol + NAD <-> 3alpha,7alpha-Dihydroxy-5beta-cholestan-26-al + NADH + H+ | cytosol | 1.1.1.1 | tma:TM0920 | -
rxn33557_c: 3alpha,7alpha-Dihydroxy-5beta-cholestan-26-al:NAD+ oxidoreductase | H2O + NAD + 3alpha,7alpha-Dihydroxy-5beta-cholestan-26-al <-> 3alpha,7alpha-Dihydroxy-5beta-cholestanate + NADH + 2 H+ | cytosol | 1.2.1.3 | cbv:U729_1455 | -
rxn06425_c: Diphthine:ammonia ligase (ADP-forming) | Diphthine + ATP + NH3 <-> Diphthamide + ADP + Phosphate + H+ | cytosol | 6.3.1.14, 6.3.2.22 | cbv:U729_2763 | -
rxn13994_c: AMP,sulfite:(acceptor) oxidoreductase | 2 Cytochrome c3+ + AMP + Selenite <-> 2 Cytochrome c2+ + Adenylylselenate | cytosol | 1.8.99.2 | rob:CK5_24520 | -
rxn03372_c: ATP:adenylylsulfate 3'-phosphotransferase | Adenylylselenate + ATP <-> 3'-Phosphoadenylylselenate + ADP + H+ | cytosol | 2.7.1.25 | azz:DEW08_13305 or bomb:GT348_07960 or ipo:Ilyop_2848 or tmo:TMO_0687 or nio:NITINOP_1277 or mgy:MGMSRv2__0471 | -
rxn32956_c: 2-Propyn-1-al:NAD+ oxidoreductase | 2-Propyn-1-al + H2O + NAD <-> Propynoate + NADH + 2 H+ | cytosol | 1.2.1.3 | cbv:U729_1455 | -
rxn11663_c: 4-(phosphonooxy)threonine:NAD oxidoreductase | NAD + 4-(Phosphonooxy)-threonine -> NADH + CO2 + 3-Amino-2-oxopropyl phosphate | cytosol | 1.1.1.262 | rhj:HZY79_12550 | -
rxn34775_c: Melibiose Galactohydrolase (Glc-A) | H2O + Melibiose <-> Galactose + ALPHA-D-GLUCOSE | cytosol | - | cbv:U729_2414 | -
rxn03378_c: Se-Adenosylselenohomocysteine hydrolase | Se-Adenosylselenohomocysteine + H2O <-> Selenohomocysteine + Adenosine | cytosol | 3.3.1.1 | stl:stu0293 | -
rxn35518_c: Aconitate Hydratase, Glyoxysome | Citrate <-> Isocitrate | cytosol | 4.2.1.3 | cbv:U729_1237 | -
rxn34879_c: diacylglycerol kinase (n-C16:0) | 1,2-Diacyl-sn-glycerol dihexadecanoyl + ATP <-> 1,2-dihexadecanoyl-sn-glycerol 3-phosphate + ADP | cytosol | 2.7.1.107 | - | -
rxn08202_c: CDP-Diacylglycerol pyrophostatase (n-C16:0) | CDP-1,2-dihexadecanoylglycerol + H2O <-> CMP + H+ + 1,2-dihexadecanoyl-sn-glycerol 3-phosphate | cytosol | 3.6.1.26 | - | -
rxn10211_c: palmitoyl-1-acylglycerol-3-phosphate O-acyltransferase | Palmitoyl-CoA + 1-hexadecanoyl-sn-glycerol 3-phosphate <-> CoA + 1,2-dihexadecanoyl-sn-glycerol 3-phosphate | cytosol | 2.3.1.51 | - | -
rxn35958_c: alcohol dehydrogenase [NAD(P)+] | Fenchyl alcohol + NAD + H+ <-> (R)-(+)-Citronellal + NADH | cytosol | 1.1.1.71 | - | -
rxn36479_c: Aldehyde Dehydrogenase [Nad(P)+] | H2O + NADP + (R)-(+)-Citronellal <-> NADPH + Decanoate | cytosol | 1.2.1.5 | - | -
rxn10106_c: Fatty acid oxidation (octadecanoate) | 8 NADH + PPi + AMP + 9 Acetyl-CoA + 9 H+ + 8 FADH2 -> ocdca + 8 H2O + ATP + 8 NAD + 9 CoA + 8 FAD | cytosol | - | - | -
rxn09149_c: Phospholipase A2 (phosphatidate, n-C18:0) (periplasm) | H2O + 1,2-dioctadecanoyl-sn-glycerol 3-phosphate <-> 1-octadecanoyl-sn-glycerol 3-phosphate + 2 H+ + ocdca | cytosol | 3.1.1.4 | - | -
rxn08801_c: Lysophospholipase L1 (2-acylglycerophosphotidate, n-C18:0) (periplasm) | H2O + 1-octadecanoyl-sn-glycerol 3-phosphate <-> H+ + Glycerol-3-phosphate + ocdca | cytosol | 3.1.1.5 | - | -
rxn09111_c: Phosphatidylglycerol synthase (n-C16:0) | CDP-1,2-dihexadecanoylglycerol + Glycerol-3-phosphate <-> Phosphatidylglycerophosphate dihexadecanoyl + CMP | cytosol | 2.7.8.5 | - | -
lipid_rxn: Lipid composition | 0.005 Phosphatidylglycerophosphate ditetradecanoyl + 0.005 Phosphatidylglycerol dioctadecanoyl + 0.005 Diglucosyl-1,2 dimyristoylglycerol + 0.005 Monoglucosyl-1,2 dimyristoylglycerol + 0.005 Phosphatidylglycerophosphate dihexadecanoyl + 0.005 Diglucosyl-1,2 dipalmitoylglycerol + 0.005 Monoglucosyl-1,2 dipalmitoylglycerol -> Lipid | cytosol | - | - | -
rxn10202_c: Glycerol-3-Phosphate: Acyl-Coa Acyltransferase (16:0) | H+ + Glycerol-3-phosphate + Palmitoyl-CoA <-> 1-hexadecanoyl-sn-glycerol 3-phosphate + CoA | cytosol | 2.3.1.15 | - | -
rxn09109_c: Phosphatidylglycerol synthase (n-C14:0) | Glycerol-3-phosphate + CDP-1,2-ditetradecanoylglycerol <-> CMP + Phosphatidylglycerophosphate ditetradecanoyl | cytosol | 2.7.8.5 | - | -
rxn08547_c: glycerol-3-phosphate acyltransferase (C14:0) | Glycerol-3-phosphate + Myristoyl-ACP <-> ACP + 1-tetradecanoyl-sn-glycerol 3-phosphate | cytosol | 2.3.1.15 | - | -
rxn08084_c: 1-tetradecanoyl-sn-glycerol 3-phosphate O-acyltransferase (n-C14:0) | 1-tetradecanoyl-sn-glycerol 3-phosphate + H+ + Myristoyl-ACP <-> 1,2-ditetradecanoyl-sn-glycerol 3-phosphate + ACP | cytosol | 2.3.1.51 | - | -
rxn08200_c: CDP-Diacylglycerol pyrophostatase (n-C14:0) | CDP-1,2-ditetradecanoylglycerol + H2O <-> 1,2-ditetradecanoyl-sn-glycerol 3-phosphate + CMP + H+ | cytosol | 3.6.1.26 | - | -
rxn08295_c: diacylglycerol kinase (n-C14:0) | 1,2-Diacyl-sn-glycerol ditetradecanoyl + ATP <-> ADP + 1,2-ditetradecanoyl-sn-glycerol 3-phosphate | cytosol | 2.7.1.107 | - | -
rxn30478_c: Fatty acid oxidation (Dodecanoate, Lauric Acid, C12:0) | 5 NADH + PPi + AMP + 6 Acetyl-CoA + 6 H+ + 5 FADH2 -> 5 H2O + ATP + 5 NAD + 6 CoA + 5 FAD + ddca | cytosol | - | - | -
rxn40643_c | 3 Reduced-flavodoxins + 4 O2 + 2 L-Arginine + 4 H+ <-> 3 Oxidized-flavodoxins + 4 H2O + 2 Citrulline + 2 NO | cytosol | 1.14.14.47 | - | -
rxn20769_c: Nitric Oxide,Nad(P)H:Oxygen Oxidoreductase | 2 NO + NADH-P-OR-NOP + 2 O2 <-> NAD(P)+ + H+ + 2 Nitrate | cytosol | 1.14.12.17 | - | -
rxn18920_c: 4-Aminobenzoate Hydroxylase | O2 + 2 H+ + ABEE + NADH-P-OR-NOP <-> p-Aminophenol + H2O + CO2 + NAD(P)+ | cytosol | 1.14.13.27 | - | -
cofactor_rxn: Cofactor Pool | 0.005 Mn2+ + 0.005 Na+ + 0.005 K+ + 0.005 BIOT + 0.005 PAN + 0.005 Pyridoxol + 0.005 Folate + 0.005 Nicotinamide + 0.005 ABEE + 0.005 Riboflavin + 0.005 Thiamin + 0.005 Co2+ + 0.005 Mg + 0.005 Ca2+ + 0.005 Fe2+ + 0.005 Cl- + 0.005 Acetyl-CoA + 0.0005 CoA + 0.0005 FAD + 0.005 NAD + 0.005 NADH + 0.005 NADP + 0.005 NADPH + 0.005 ATP + 0.005 ADP + 0.5 Phosphate + 0.005 PPi + 0.005 GTP + 0.005 GDP -> Cofactor Pool | cytosol | - | - | -
rxn10280_c: palmitoyl-UDP-glucosyltransferase (monoglucosyl) | UDP-glucose + 1,2-Diacyl-sn-glycerol dihexadecanoyl <-> UDP + Monoglucosyl-1,2 dipalmitoylglycerol | cytosol | - | - | -
rxn10271_c: palmitoyl-UDP-glucosyltransferase (diglucosyl) | Monoglucosyl-1,2 dipalmitoylglycerol + UDP-glucose <-> Diglucosyl-1,2 dipalmitoylglycerol + UDP | cytosol | - | - | -
rxn18910_c: Sodium Pump | 2 K+ [extracellular] + 3 Na+ [extracellular] + H2O [extracellular] + ATP [cytosol] <-> ADP [cytosol] + Phosphate [cytosol] + H+ [cytosol] + 2 K+ [cytosol] + 3 Na+ [cytosol] | several | 3.6.3.9, 7.2.2.l | - | -
peptidoglycan_rxn: Peptidoglycan synthesis | Undecaprenyl-diphospho-N-acetylmuramoyl-(N-acetylglucosamine)-L-alanyl-gamma-D-glutamyl-L-lysyl-D-alanyl-D-alanine + Undecaprenyl-diphospho-N-acetylmuramoyl--N-acetylglucosamine-L-ala-D-glu-meso-2-6-diaminopimeloyl-D-ala-D-ala + 4 ATP + H2O -> generic peptidoglycan (mass) + Bactoprenyl diphosphate + 0.5 D-Alanine + 4 ADP + 4 Phosphate | cytosol | - | - | -
GmPos_cellwall: Gram positive cell wall biosynthesis | 0.05 Teichoic acid + 1.5 generic peptidoglycan (mass) -> Cell Wall polymer | cytosol | - | - | -
teichoicacid_rxn: Teichoic acid biosynthesis | N-Acetyl-beta-D-mannosaminyl-1,4-N-acetyl-D- glucosaminyldiphosphoundecaprenol + CDPglycerol -> CMP + Teichoic acid | cytosol | - | - | -
dna_rxn: DNA replication | dATP + 0.5 dCTP + TTP + 0.5 dGTP + 4 ATP + H2O -> DNA replication + 4 ADP + 4 Phosphate + PPi | cytosol | - | - | -
rna_rxn: RNA transcription | 0.5 CTP + 0.5 UTP + 2 ATP + 0.5 GTP + H2O -> RNA transcription + 2 ADP + 2 Phosphate + PPi | cytosol | - | - | -
rxn10104_c: Fatty acid oxidation (n-C16:0) | 7 NADH + PPi + AMP + 8 Acetyl-CoA + 8 H+ + 7 FADH2 -> 7 H2O + ATP + 7 NAD + 8 CoA + 7 FAD + Palmitate | cytosol | - | - | -
rxn10281_c: myristoyl-UDP-glucosyltransferase (monoglucosyl) | UDP-glucose + 1,2-Diacyl-sn-glycerol ditetradecanoyl <-> UDP + Monoglucosyl-1,2 dimyristoylglycerol | cytosol | - | - | -
rxn10272_c: myristoyl-UDP-glucosyltransferase (diglucosyl) | UDP-glucose + Monoglucosyl-1,2 dimyristoylglycerol <-> UDP + Diglucosyl-1,2 dimyristoylglycerol | cytosol | - | - | -
rxn34705_c: Acetyl-Coa Carboxylase (Biotin-Dependent) | Carboxybiotin-carboxyl-carrier protein + Acetyl-CoA <-> Malonyl-CoA + Holo-[carboxylase] | cytosol | 6.4.1.2 | cbv:U729_2537 or cbv:U729_2538 | -
rxn34708_c: biotin carboxylase | ATP + H2CO3 + Holo-[carboxylase] <-> ADP + Phosphate + H+ + Carboxybiotin-carboxyl-carrier protein | cytosol | 6.3.4.14 | cbv:U729_2536 | -
rxn08224_c: cardiolipin hydrolase (periplasm, n-C18:0) | cardiolipin tetraoctadecanoyl + H2O <-> 1,2-dioctadecanoyl-sn-glycerol 3-phosphate + Phosphatidylglycerol dioctadecanoyl | cytosol | - | - | -
rxn08231_c: cardiolipin synthase (periplasmic, n-C18:0) | 2 Phosphatidylglycerol dioctadecanoyl <-> Glycerol + cardiolipin tetraoctadecanoyl | cytosol | - | - | -